A KEGG organism pathway
Organism: Cupriavidus sp. Agwp_2 (Prokaryotes > Bacteria > Betaproteobacteria > Cupriavidus)
Genes are placed on KEGG's reference pathway by orthology. The organism may not use every step.

Reactions
* di-trans,poly-cis-Undecaprenyl diphosphate => di-trans,poly-cis-Undecaprenyl phosphate. di-trans,poly-cis-Undecaprenyl diphosphate + H2O <=> di-trans,poly-cis-Undecaprenyl phosphate + Orthophosphate (R05627, EC 3.6.1.27). Catalysed by undecaprenyl-diphosphatase: LPA45_13235.

The pathway described above: Teichoic acid biosynthesis - Cupriavidus sp. Agwp_2
KEGG pathway cupa00552
Class: Metabolism > Glycan biosynthesis and metabolism

Teichoic acids (TAs) are a class of cell surface glycopolymers found in the cell wall of Gram-positive bacteria. They are anionic polymers consisting of glycerol phosphate (GroP) or ribitol phosphate (RboP) repeat units linked by phosphodiester bonds. There are two types of teichoic acids: wall teichoic acid (WTA), which is attached to peptidoglycan by a disaccharide linkage unit, and lipoteichoic acid (LTA), which is attached to the plasma membrane by the Glc-DAG anchor. The repat units of both WTA and LTA may further be modified by glycosyl residues and/or D-alanine esters, generating structural variations.
